Cardiolipin Biosynthesis CL(14:0/14:1(9Z)/16:0/18:2(9Z,12Z)) (SMP0096332, PW097355)

Organism: Drosophila melanogaster
Category: Metabolite Pathway / Metabolic

Description
Cardiolipin (CL) is an important component of the inner mitochondrial membrane where it constitutes about 20% of the total lipid composition. It is essential for the optimal function of numerous enzymes that are involved in mitochondrial energy metabolism (Wikipedia). Cardiolipin biosynthesis occurs mainly in the mitochondria, but there also exists an alternative synthesis route for CDP-diacylglycerol that takes place in the endoplasmic reticulum. This second route may supplement this pathway. All membrane-localized enzymes are coloured dark green in the image. First, dihydroxyacetone phosphate (or glycerone phosphate) from glycolysis is used by the cytosolic enzyme glycerol-3-phosphate dehydrogenase [NAD(+)] to synthesize sn-glycerol 3-phosphate. Second, the mitochondrial outer membrane enzyme glycerol-3-phosphate acyltransferase esterifies an acyl-group to the sn-1 position of sn-glycerol 3-phosphate to form 1-acyl-sn-glycerol 3-phosphate (lysophosphatidic acid or LPA). Third, the enzyme 1-acyl-sn-glycerol-3-phosphate acyltransferase converts LPA into phosphatidic acid (PA or 1,2-diacyl-sn-glycerol 3-phosphate) by esterifying an acyl-group to the sn-2 position of the glycerol backbone. PA is then transferred to the inner mitochondrial membrane to continue cardiolipin synthesis. Fourth, magnesium-dependent phosphatidate cytidylyltransferase catalyzes the conversion of PA into CDP-diacylglycerol. Fifth, CDP-diacylglycerol--glycerol-3-phosphate 3-phosphatidyltransferase synthesizes phosphatidylglycerophosphate (PGP). Sixth, phosphatidylglycerophosphatase and protein-tyrosine phosphatase dephosphorylates PGP to form phosphatidylglycerol (PG). Last, cardiolipin synthase catalyzes the synthesis of cardiolipin by transferring a phosphatidyl group from a second CDP-diacylglycerol to PG. It requires a divalent metal cation cofactor.

Proteins
Phosphatidate cytidylyltransferase (CdsA-RA, B6IDT4); BcDNA.GH07066 (mino, Q9Y137); 1-acyl-sn-glycerol-3-phosphate acyltransferase (Agpat1, Q9VYJ4); Glycerol-3-phosphate dehydrogenase [NAD(+)], cytoplasmic (Gpdh, Q9VML0); CDP-diacylglycerol--glycerol-3-phosphate 3-phosphatidyltransferase (PL D, Q9VE36); Phosphatidylglycerophosphatase and protein-tyrosine phosphatase 1 (PTPMT1, Q9VCI6); Probable cardiolipin synthase (CMP-forming) (CLS, Q9VBN4)

Metabolites
CDP-DG(14:0/14:1(9Z)); CDP-DG(16:0/18:2(9Z,12Z)); CL(14:0/14:1(9Z)/16:0/18:2(9Z,12Z)); Coenzyme A; Cytidine monophosphate; Cytidine triphosphate; Dihydroxyacetone phosphate; Glycerol 3-phosphate; Hydrogen Ion; LPA(14:0/0:0); Myristoleoyl-CoA; NAD; NADH; PA(14:0/14:1(9Z)); PG(14:0/14:1(9Z)); PGP(14:0/14:1(9Z)); Phosphate; Pyrophosphate; Tetradecanoyl-CoA; Water

Reactions and transport
1. NADH + Dihydroxyacetone phosphate + Hydrogen Ion => NAD + Glycerol 3-phosphate; enzyme: Glycerol-3-phosphate dehydrogenase [NAD(+)], cytoplasmic (Gpdh)
2. Tetradecanoyl-CoA + Glycerol 3-phosphate => Coenzyme A + LPA(14:0/0:0); enzyme: BcDNA.GH07066 (mino)
3. LPA(14:0/0:0) + Myristoleoyl-CoA => Coenzyme A + PA(14:0/14:1(9Z)); enzyme: 1-acyl-sn-glycerol-3-phosphate acyltransferase (Agpat1)
4. Transport: PA(14:0/14:1(9Z)) [Mitochondrial Outer Membrane] => PA(14:0/14:1(9Z)) [Mitochondrial Inner Membrane]
5. PA(14:0/14:1(9Z)) + Cytidine triphosphate => CDP-DG(14:0/14:1(9Z)) + Pyrophosphate; enzyme: Phosphatidate cytidylyltransferase (CdsA-RA); EC 2.7.7.41
6. CDP-DG(14:0/14:1(9Z)) + Glycerol 3-phosphate => Cytidine monophosphate + PGP(14:0/14:1(9Z)); enzyme: CDP-diacylglycerol--glycerol-3-phosphate 3-phosphatidyltransferase (PL D); EC 2.7.8.5
7. Water + PGP(14:0/14:1(9Z)) => PG(14:0/14:1(9Z)) + Phosphate; enzyme: Phosphatidylglycerophosphatase and protein-tyrosine phosphatase 1 (PTPMT1)
8. CDP-DG(16:0/18:2(9Z,12Z)) + PG(14:0/14:1(9Z)) => Cytidine monophosphate + CL(14:0/14:1(9Z)/16:0/18:2(9Z,12Z)); enzyme: Probable cardiolipin synthase (CMP-forming) (CLS)

Linked pathways
Glycolysis via Dihydroxyacetone phosphate

References
PMID 21676256, PMID 22409430, PMID 21985965, PMID 10731132, PMID 12537568, PMID 12537572